# Phospholipase DDHD2 (gene DDHD2, UniProt O94830, HMDBP10946, locus 8p11.23); also called DDHD domain-containing protein 2, SAM, WWE and DDHD domain-containing protein 1 (part 10 of 11)

Organism: Homo sapiens

## Associated metabolites
PA(5-iso PGF2VI/18:4(6Z,9Z,12Z,15Z)); PA(5-iso PGF2VI/19:0); PA(5-iso PGF2VI/19:2(10Z,13Z)); PA(5-iso PGF2VI/20:0); PA(5-iso PGF2VI/20:1(11Z)); PA(5-iso PGF2VI/20:2(11Z,14Z)); PA(5-iso PGF2VI/20:3(5Z,8Z,11Z)); PA(5-iso PGF2VI/20:3(8Z,11Z,14Z)); PA(5-iso PGF2VI/20:4(5Z,8Z,11Z,14Z)); PA(5-iso PGF2VI/20:4(8Z,11Z,14Z,17Z)); PA(5-iso PGF2VI/20:5(5Z,8Z,11Z,14Z,17Z)); PA(5-iso PGF2VI/21:0); PA(5-iso PGF2VI/22:0); PA(5-iso PGF2VI/22:1(13Z)); PA(5-iso PGF2VI/22:2(13Z,16Z)); PA(5-iso PGF2VI/22:4(7Z,10Z,13Z,16Z)); PA(5-iso PGF2VI/22:5(4Z,7Z,10Z,13Z,16Z)); PA(5-iso PGF2VI/22:5(7Z,10Z,13Z,16Z,19Z)); PA(5-iso PGF2VI/22:6(4Z,7Z,10Z,13Z,16Z,19Z)); PA(5-iso PGF2VI/24:0); PA(5-iso PGF2VI/24:1(15Z)); PA(5-iso PGF2VI/2:0); PA(5-iso PGF2VI/8:0); PA(5-iso PGF2VI/a-13:0); PA(5-iso PGF2VI/a-15:0); PA(5-iso PGF2VI/a-17:0); PA(5-iso PGF2VI/a-21:0); PA(5-iso PGF2VI/a-25:0); PA(5-iso PGF2VI/i-12:0); PA(5-iso PGF2VI/i-13:0); PA(5-iso PGF2VI/i-14:0); PA(5-iso PGF2VI/i-15:0); PA(5-iso PGF2VI/i-16:0); PA(5-iso PGF2VI/i-17:0); PA(5-iso PGF2VI/i-18:0); PA(5-iso PGF2VI/i-19:0); PA(5-iso PGF2VI/i-20:0); PA(5-iso PGF2VI/i-21:0); PA(5-iso PGF2VI/i-22:0); PA(5-iso PGF2VI/i-24:0); PA(5-iso PGF2VI/P-16:0); PA(6 keto-PGF1alpha/10:0); PA(6 keto-PGF1alpha/12:0); PA(6 keto-PGF1alpha/13:0); PA(6 keto-PGF1alpha/14:0); PA(6 keto-PGF1alpha/14:1(9Z)); PA(6 keto-PGF1alpha/15:0); PA(6 keto-PGF1alpha/16:0); PA(6 keto-PGF1alpha/16:1(9Z)); PA(6 keto-PGF1alpha/17:0); PA(6 keto-PGF1alpha/18:0); PA(6 keto-PGF1alpha/18:1(11Z)); PA(6 keto-PGF1alpha/18:1(9Z)); PA(6 keto-PGF1alpha/18:2(9Z,11Z)); PA(6 keto-PGF1alpha/18:2(9Z,12Z)); PA(6 keto-PGF1alpha/18:3(6Z,9Z,12Z)); PA(6 keto-PGF1alpha/18:3(9Z,12Z,15Z)); PA(6 keto-PGF1alpha/18:4(6Z,9Z,12Z,15Z)); PA(6 keto-PGF1alpha/19:0); PA(6 keto-PGF1alpha/19:2(10Z,13Z)); PA(6 keto-PGF1alpha/20:0); PA(6 keto-PGF1alpha/20:1(11Z)); PA(6 keto-PGF1alpha/20:2(11Z,14Z)); PA(6 keto-PGF1alpha/20:3(5Z,8Z,11Z)); PA(6 keto-PGF1alpha/20:3(8Z,11Z,14Z)); PA(6 keto-PGF1alpha/20:4(5Z,8Z,11Z,14Z)); PA(6 keto-PGF1alpha/20:4(8Z,11Z,14Z,17Z)); PA(6 keto-PGF1alpha/20:5(5Z,8Z,11Z,14Z,17Z)); PA(6 keto-PGF1alpha/21:0); PA(6 keto-PGF1alpha/22:0); PA(6 keto-PGF1alpha/22:1(13Z)); PA(6 keto-PGF1alpha/22:2(13Z,16Z)); PA(6 keto-PGF1alpha/22:4(7Z,10Z,13Z,16Z)); PA(6 keto-PGF1alpha/22:5(4Z,7Z,10Z,13Z,16Z)); PA(6 keto-PGF1alpha/22:5(7Z,10Z,13Z,16Z,19Z)); PA(6 keto-PGF1alpha/22:6(4Z,7Z,10Z,13Z,16Z,19Z)); PA(6 keto-PGF1alpha/24:0); PA(6 keto-PGF1alpha/24:1(15Z)); PA(6 keto-PGF1alpha/2:0); PA(6 keto-PGF1alpha/8:0); PA(6 keto-PGF1alpha/a-13:0); PA(6 keto-PGF1alpha/a-15:0); PA(6 keto-PGF1alpha/a-17:0); PA(6 keto-PGF1alpha/a-21:0); PA(6 keto-PGF1alpha/a-25:0); PA(6 keto-PGF1alpha/i-12:0); PA(6 keto-PGF1alpha/i-13:0); PA(6 keto-PGF1alpha/i-14:0); PA(6 keto-PGF1alpha/i-15:0); PA(6 keto-PGF1alpha/i-16:0); PA(6 keto-PGF1alpha/i-17:0); PA(6 keto-PGF1alpha/i-18:0); PA(6 keto-PGF1alpha/i-19:0); PA(6 keto-PGF1alpha/i-20:0); PA(6 keto-PGF1alpha/i-21:0); PA(6 keto-PGF1alpha/i-22:0); PA(6 keto-PGF1alpha/i-24:0); PA(6 keto-PGF1alpha/P-16:0); PA(8:0/10:0); PA(8:0/12:0); PA(8:0/13:0); PA(8:0/14:0); PA(8:0/15:0); PA(8:0/16:0); PA(8:0/17:0); PA(8:0/18:0); PA(8:0/18:1(12Z)-2OH(9,10)); PA(8:0/18:1(12Z)-O(9S,10R)); PA(8:0/18:1(9Z)-O(12,13)); PA(8:0/18:2(10E,12Z)+=O(9)); PA(8:0/18:2(9Z,11E)+=O(13)); PA(8:0/18:3(10,12,15)-OH(9)); PA(8:0/18:3(9,11,15)-OH(13)); PA(8:0/19:0); PA(8:0/20:0); PA(8:0/20:3(5Z,11Z,14Z)-O(8,9)); PA(8:0/20:3(5Z,8Z,11Z)-O(14R,15S)); PA(8:0/20:3(5Z,8Z,14Z)-O(11S,12R)); PA(8:0/20:3(6,8,11)-OH(5)); PA(8:0/20:3(8Z,11Z,14Z)-2OH(5,6)); PA(8:0/20:3(8Z,11Z,14Z)-O(5,6)); PA(8:0/20:4(5E,8Z,12Z,14Z)-OH(11R)); PA(8:0/20:4(5Z,7E,11Z,14Z)-OH(9)); PA(8:0/20:4(5Z,8Z,10E,14Z)-OH(12S)); PA(8:0/20:4(5Z,8Z,11Z,13E)+=O(15)); PA(8:0/20:4(5Z,8Z,11Z,13E)-OH(15S)); PA(8:0/20:4(5Z,8Z,11Z,14Z)-OH(16R)); PA(8:0/20:4(5Z,8Z,11Z,14Z)-OH(17)); PA(8:0/20:4(5Z,8Z,11Z,14Z)-OH(18R)); PA(8:0/20:4(5Z,8Z,11Z,14Z)-OH(19S)); PA(8:0/20:4(5Z,8Z,11Z,14Z)-OH(20)); PA(8:0/20:4(6E,8Z,11Z,13E)-2OH(5S,15S)); PA(8:0/20:4(6E,8Z,11Z,14Z)+=O(5)); PA(8:0/20:4(6E,8Z,11Z,14Z)-OH(5S)); PA(8:0/20:4(6Z,8E,10E,14Z)-2OH(5S,12R)); PA(8:0/20:4(7E,9E,11Z,13E)-3OH(5S,6R,15S)); PA(8:0/20:4(8Z,11Z,14Z,17Z)-2OH(5S,6R)); PA(8:0/20:5(5Z,8Z,10E,14Z,17Z)-OH(12)); PA(8:0/20:5(5Z,8Z,11Z,14Z,16E)-OH(18)); PA(8:0/20:5(5Z,8Z,11Z,14Z,16E)-OH(18R)); PA(8:0/20:5(6E,8Z,11Z,14Z,17Z)-OH(5)); PA(8:0/20:5(7Z,9Z,11E,13E,17Z)-3OH(5,6,15)); PA(8:0/21:0); PA(8:0/22:0); PA(8:0/22:5(4Z,7Z,10Z,13Z,19Z)-O(16,17)); PA(8:0/22:6(4Z,7Z,10Z,12E,16Z,19Z)-OH(14)); PA(8:0/22:6(4Z,7Z,10Z,13E,15E,19Z)-OH(17)); PA(8:0/22:6(4Z,7Z,11E,13Z,15E,19Z)-2OH(10S,17)); PA(8:0/22:6(4Z,8Z,10Z,13Z,16Z,19Z)-OH(7)); PA(8:0/22:6(5Z,7Z,10Z,13Z,16Z,19Z)-OH(4)); PA(8:0/22:6(5Z,8E,10Z,13Z,15E,19Z)-2OH(7S, 17S)); PA(8:0/5-iso PGF2VI); PA(8:0/6 keto-PGF1alpha); PA(8:0/8:0); PA(8:0/a-13:0); PA(8:0/a-15:0); PA(8:0/a-17:0); PA(8:0/a-21:0); PA(8:0/a-25:0); PA(8:0/i-12:0); PA(8:0/i-13:0); PA(8:0/i-14:0); PA(8:0/i-15:0); PA(8:0/i-16:0); PA(8:0/i-17:0); PA(8:0/i-18:0); PA(8:0/i-19:0); PA(8:0/i-20:0); PA(8:0/i-21:0); PA(8:0/i-22:0); PA(8:0/i-24:0); PA(8:0/LTE4); PA(8:0/PGD1); PA(8:0/PGD2); PA(8:0/PGE1); PA(8:0/PGE2); PA(8:0/PGF1alpha); PA(8:0/PGF2alpha); PA(8:0/PGJ2); PA(8:0/TXB2); PA(a-13:0/18:1(12Z)-2OH(9,10)); PA(a-13:0/18:1(12Z)-O(9S,10R)); PA(a-13:0/18:1(9Z)-O(12,13)); PA(a-13:0/18:2(10E,12Z)+=O(9)); PA(a-13:0/18:2(9Z,11E)+=O(13)); PA(a-13:0/18:2(9Z,11Z)); PA(a-13:0/18:3(10,12,15)-OH(9)); PA(a-13:0/18:3(9,11,15)-OH(13)); PA(a-13:0/20:3(5Z,11Z,14Z)-O(8,9)); PA(a-13:0/20:3(5Z,8Z,11Z)-O(14R,15S)); PA(a-13:0/20:3(5Z,8Z,14Z)-O(11S,12R)); PA(a-13:0/20:3(6,8,11)-OH(5)); PA(a-13:0/20:3(8Z,11Z,14Z)-2OH(5,6)); PA(a-13:0/20:3(8Z,11Z,14Z)-O(5,6)); PA(a-13:0/20:4(5E,8Z,12Z,14Z)-OH(11R)); PA(a-13:0/20:4(5Z,7E,11Z,14Z)-OH(9)); PA(a-13:0/20:4(5Z,8Z,10E,14Z)-OH(12S)); PA(a-13:0/20:4(5Z,8Z,11Z,13E)+=O(15)); PA(a-13:0/20:4(5Z,8Z,11Z,13E)-OH(15S)); PA(a-13:0/20:4(5Z,8Z,11Z,14Z)-OH(16R)); PA(a-13:0/20:4(5Z,8Z,11Z,14Z)-OH(17)); PA(a-13:0/20:4(5Z,8Z,11Z,14Z)-OH(18R)); PA(a-13:0/20:4(5Z,8Z,11Z,14Z)-OH(19S)); PA(a-13:0/20:4(5Z,8Z,11Z,14Z)-OH(20)); PA(a-13:0/20:4(6E,8Z,11Z,13E)-2OH(5S,15S)); PA(a-13:0/20:4(6E,8Z,11Z,14Z)+=O(5)); PA(a-13:0/20:4(6E,8Z,11Z,14Z)-OH(5S)); PA(a-13:0/20:4(6Z,8E,10E,14Z)-2OH(5S,12R)); PA(a-13:0/20:4(7E,9E,11Z,13E)-3OH(5S,6R,15S)); PA(a-13:0/20:4(8Z,11Z,14Z,17Z)-2OH(5S,6R)); PA(a-13:0/20:5(5Z,8Z,10E,14Z,17Z)-OH(12)); PA(a-13:0/20:5(5Z,8Z,11Z,14Z,16E)-OH(18)); PA(a-13:0/20:5(5Z,8Z,11Z,14Z,16E)-OH(18R)); PA(a-13:0/20:5(6E,8Z,11Z,14Z,17Z)-OH(5)); PA(a-13:0/20:5(7Z,9Z,11E,13E,17Z)-3OH(5,6,15)); PA(a-13:0/22:5(4Z,7Z,10Z,13Z,19Z)-O(16,17)); PA(a-13:0/22:6(4Z,7Z,10Z,12E,16Z,19Z)-OH(14)); PA(a-13:0/22:6(4Z,7Z,10Z,13E,15E,19Z)-OH(17)); PA(a-13:0/22:6(4Z,7Z,11E,13Z,15E,19Z)-2OH(10S,17)); PA(a-13:0/22:6(4Z,8Z,10Z,13Z,16Z,19Z)-OH(7)); PA(a-13:0/22:6(5Z,7Z,10Z,13Z,16Z,19Z)-OH(4)); PA(a-13:0/22:6(5Z,8E,10Z,13Z,15E,19Z)-2OH(7S, 17S)); PA(a-13:0/5-iso PGF2VI); PA(a-13:0/6 keto-PGF1alpha); PA(a-13:0/a-13:0); PA(a-13:0/a-15:0); PA(a-13:0/a-17:0); PA(a-13:0/a-21:0); PA(a-13:0/a-25:0); PA(a-13:0/i-12:0); PA(a-13:0/i-13:0); PA(a-13:0/i-14:0); PA(a-13:0/i-15:0); PA(a-13:0/i-16:0); PA(a-13:0/i-17:0); PA(a-13:0/i-18:0); PA(a-13:0/i-19:0); PA(a-13:0/i-20:0); PA(a-13:0/i-21:0); PA(a-13:0/i-22:0); PA(a-13:0/i-24:0); PA(a-13:0/LTE4); PA(a-13:0/PGD1); PA(a-13:0/PGD2); PA(a-13:0/PGE1); PA(a-13:0/PGE2); PA(a-13:0/PGF1alpha); PA(a-13:0/PGF2alpha); PA(a-13:0/PGJ2); PA(a-13:0/TXB2); PA(a-15:0/18:1(12Z)-2OH(9,10)); PA(a-15:0/18:1(12Z)-O(9S,10R)); PA(a-15:0/18:1(9Z)-O(12,13)); PA(a-15:0/18:2(10E,12Z)+=O(9)); PA(a-15:0/18:2(9Z,11E)+=O(13)); PA(a-15:0/18:3(10,12,15)-OH(9)); PA(a-15:0/18:3(9,11,15)-OH(13)); PA(a-15:0/20:3(5Z,11Z,14Z)-O(8,9)); PA(a-15:0/20:3(5Z,8Z,11Z)-O(14R,15S)); PA(a-15:0/20:3(5Z,8Z,14Z)-O(11S,12R)); PA(a-15:0/20:3(6,8,11)-OH(5)); PA(a-15:0/20:3(8Z,11Z,14Z)-2OH(5,6)); PA(a-15:0/20:3(8Z,11Z,14Z)-O(5,6)); PA(a-15:0/20:4(5E,8Z,12Z,14Z)-OH(11R)); PA(a-15:0/20:4(5Z,7E,11Z,14Z)-OH(9)); PA(a-15:0/20:4(5Z,8Z,10E,14Z)-OH(12S)); PA(a-15:0/20:4(5Z,8Z,11Z,13E)+=O(15)); PA(a-15:0/20:4(5Z,8Z,11Z,13E)-OH(15S)); PA(a-15:0/20:4(5Z,8Z,11Z,14Z)-OH(16R)); PA(a-15:0/20:4(5Z,8Z,11Z,14Z)-OH(17)); PA(a-15:0/20:4(5Z,8Z,11Z,14Z)-OH(18R)); PA(a-15:0/20:4(5Z,8Z,11Z,14Z)-OH(19S)); PA(a-15:0/20:4(5Z,8Z,11Z,14Z)-OH(20)); PA(a-15:0/20:4(6E,8Z,11Z,13E)-2OH(5S,15S)); PA(a-15:0/20:4(6E,8Z,11Z,14Z)+=O(5)); PA(a-15:0/20:4(6E,8Z,11Z,14Z)-OH(5S)); PA(a-15:0/20:4(6Z,8E,10E,14Z)-2OH(5S,12R)); PA(a-15:0/20:4(7E,9E,11Z,13E)-3OH(5S,6R,15S)); PA(a-15:0/20:4(8Z,11Z,14Z,17Z)-2OH(5S,6R)); PA(a-15:0/20:5(5Z,8Z,10E,14Z,17Z)-OH(12)); PA(a-15:0/20:5(5Z,8Z,11Z,14Z,16E)-OH(18)); PA(a-15:0/20:5(5Z,8Z,11Z,14Z,16E)-OH(18R)); PA(a-15:0/20:5(6E,8Z,11Z,14Z,17Z)-OH(5)); PA(a-15:0/20:5(7Z,9Z,11E,13E,17Z)-3OH(5,6,15)); PA(a-15:0/22:5(4Z,7Z,10Z,13Z,19Z)-O(16,17)); PA(a-15:0/22:6(4Z,7Z,10Z,12E,16Z,19Z)-OH(14)); PA(a-15:0/22:6(4Z,7Z,10Z,13E,15E,19Z)-OH(17)); PA(a-15:0/22:6(4Z,7Z,11E,13Z,15E,19Z)-2OH(10S,17)); PA(a-15:0/22:6(4Z,8Z,10Z,13Z,16Z,19Z)-OH(7)); PA(a-15:0/22:6(5Z,7Z,10Z,13Z,16Z,19Z)-OH(4)); PA(a-15:0/22:6(5Z,8E,10Z,13Z,15E,19Z)-2OH(7S, 17S)); PA(a-15:0/5-iso PGF2VI); PA(a-15:0/6 keto-PGF1alpha); PA(a-15:0/LTE4); PA(a-15:0/PGD1); PA(a-15:0/PGD2); PA(a-15:0/PGE1); PA(a-15:0/PGE2); PA(a-15:0/PGF1alpha); PA(a-15:0/PGF2alpha); PA(a-15:0/PGJ2); PA(a-15:0/TXB2); PA(a-17:0/18:1(12Z)-2OH(9,10)); PA(a-17:0/18:1(12Z)-O(9S,10R)); PA(a-17:0/18:1(9Z)-O(12,13)); PA(a-17:0/18:2(10E,12Z)+=O(9)); PA(a-17:0/18:2(9Z,11E)+=O(13)); PA(a-17:0/18:3(10,12,15)-OH(9)); PA(a-17:0/18:3(9,11,15)-OH(13)); PA(a-17:0/20:3(5Z,11Z,14Z)-O(8,9)); PA(a-17:0/20:3(5Z,8Z,11Z)-O(14R,15S)); PA(a-17:0/20:3(5Z,8Z,14Z)-O(11S,12R)); PA(a-17:0/20:3(6,8,11)-OH(5)); PA(a-17:0/20:3(8Z,11Z,14Z)-2OH(5,6)); PA(a-17:0/20:3(8Z,11Z,14Z)-O(5,6)); PA(a-17:0/20:4(5E,8Z,12Z,14Z)-OH(11R)); PA(a-17:0/20:4(5Z,7E,11Z,14Z)-OH(9)); PA(a-17:0/20:4(5Z,8Z,10E,14Z)-OH(12S)); PA(a-17:0/20:4(5Z,8Z,11Z,13E)+=O(15)); PA(a-17:0/20:4(5Z,8Z,11Z,13E)-OH(15S)); PA(a-17:0/20:4(5Z,8Z,11Z,14Z)-OH(16R)); PA(a-17:0/20:4(5Z,8Z,11Z,14Z)-OH(17)); PA(a-17:0/20:4(5Z,8Z,11Z,14Z)-OH(18R)); PA(a-17:0/20:4(5Z,8Z,11Z,14Z)-OH(19S)); PA(a-17:0/20:4(5Z,8Z,11Z,14Z)-OH(20)); PA(a-17:0/20:4(6E,8Z,11Z,13E)-2OH(5S,15S)); PA(a-17:0/20:4(6E,8Z,11Z,14Z)+=O(5)); PA(a-17:0/20:4(6E,8Z,11Z,14Z)-OH(5S)); PA(a-17:0/20:4(6Z,8E,10E,14Z)-2OH(5S,12R)); PA(a-17:0/20:4(7E,9E,11Z,13E)-3OH(5S,6R,15S)); PA(a-17:0/20:4(8Z,11Z,14Z,17Z)-2OH(5S,6R)); PA(a-17:0/20:5(5Z,8Z,10E,14Z,17Z)-OH(12)); PA(a-17:0/20:5(5Z,8Z,11Z,14Z,16E)-OH(18)); PA(a-17:0/20:5(5Z,8Z,11Z,14Z,16E)-OH(18R)); PA(a-17:0/20:5(6E,8Z,11Z,14Z,17Z)-OH(5)); PA(a-17:0/20:5(7Z,9Z,11E,13E,17Z)-3OH(5,6,15)); PA(a-17:0/22:5(4Z,7Z,10Z,13Z,19Z)-O(16,17)); PA(a-17:0/22:6(4Z,7Z,10Z,12E,16Z,19Z)-OH(14)); PA(a-17:0/22:6(4Z,7Z,10Z,13E,15E,19Z)-OH(17)); PA(a-17:0/22:6(4Z,7Z,11E,13Z,15E,19Z)-2OH(10S,17)); PA(a-17:0/22:6(4Z,8Z,10Z,13Z,16Z,19Z)-OH(7)); PA(a-17:0/22:6(5Z,7Z,10Z,13Z,16Z,19Z)-OH(4)); PA(a-17:0/22:6(5Z,8E,10Z,13Z,15E,19Z)-2OH(7S, 17S)); PA(a-17:0/5-iso PGF2VI); PA(a-17:0/6 keto-PGF1alpha); PA(a-17:0/LTE4); PA(a-17:0/PGD1); PA(a-17:0/PGD2); PA(a-17:0/PGE1); PA(a-17:0/PGE2); PA(a-17:0/PGF1alpha); PA(a-17:0/PGF2alpha); PA(a-17:0/PGJ2); PA(a-17:0/TXB2); PA(a-21:0/10:0); PA(a-21:0/12:0); PA(a-21:0/13:0); PA(a-21:0/14:0); PA(a-21:0/15:0); PA(a-21:0/16:0); PA(a-21:0/17:0); PA(a-21:0/18:0); PA(a-21:0/18:1(12Z)-2OH(9,10)); PA(a-21:0/18:1(12Z)-O(9S,10R)); PA(a-21:0/18:1(9Z)-O(12,13)); PA(a-21:0/18:2(10E,12Z)+=O(9)); PA(a-21:0/18:2(9Z,11E)+=O(13)); PA(a-21:0/18:3(10,12,15)-OH(9)); PA(a-21:0/18:3(9,11,15)-OH(13)); PA(a-21:0/19:0); PA(a-21:0/20:0); PA(a-21:0/20:3(5Z,11Z,14Z)-O(8,9)); PA(a-21:0/20:3(5Z,8Z,11Z)-O(14R,15S)); PA(a-21:0/20:3(5Z,8Z,14Z)-O(11S,12R)); PA(a-21:0/20:3(6,8,11)-OH(5)); PA(a-21:0/20:3(8Z,11Z,14Z)-2OH(5,6)); PA(a-21:0/20:3(8Z,11Z,14Z)-O(5,6)); PA(a-21:0/20:4(5E,8Z,12Z,14Z)-OH(11R)); PA(a-21:0/20:4(5Z,7E,11Z,14Z)-OH(9)); PA(a-21:0/20:4(5Z,8Z,10E,14Z)-OH(12S)); PA(a-21:0/20:4(5Z,8Z,11Z,13E)+=O(15)); PA(a-21:0/20:4(5Z,8Z,11Z,13E)-OH(15S)); PA(a-21:0/20:4(5Z,8Z,11Z,14Z)-OH(16R)); PA(a-21:0/20:4(5Z,8Z,11Z,14Z)-OH(17)); PA(a-21:0/20:4(5Z,8Z,11Z,14Z)-OH(18R)); PA(a-21:0/20:4(5Z,8Z,11Z,14Z)-OH(19S)); PA(a-21:0/20:4(5Z,8Z,11Z,14Z)-OH(20)); PA(a-21:0/20:4(6E,8Z,11Z,13E)-2OH(5S,15S)); PA(a-21:0/20:4(6E,8Z,11Z,14Z)+=O(5)); PA(a-21:0/20:4(6E,8Z,11Z,14Z)-OH(5S)); PA(a-21:0/20:4(6Z,8E,10E,14Z)-2OH(5S,12R)); PA(a-21:0/20:4(7E,9E,11Z,13E)-3OH(5S,6R,15S)); PA(a-21:0/20:4(8Z,11Z,14Z,17Z)-2OH(5S,6R)); PA(a-21:0/20:5(5Z,8Z,10E,14Z,17Z)-OH(12)); PA(a-21:0/20:5(5Z,8Z,11Z,14Z,16E)-OH(18)); PA(a-21:0/20:5(5Z,8Z,11Z,14Z,16E)-OH(18R)); PA(a-21:0/20:5(6E,8Z,11Z,14Z,17Z)-OH(5)); PA(a-21:0/20:5(7Z,9Z,11E,13E,17Z)-3OH(5,6,15)); PA(a-21:0/21:0); PA(a-21:0/22:0); PA(a-21:0/22:5(4Z,7Z,10Z,13Z,19Z)-O(16,17)); PA(a-21:0/22:6(4Z,7Z,10Z,12E,16Z,19Z)-OH(14)); PA(a-21:0/22:6(4Z,7Z,10Z,13E,15E,19Z)-OH(17)); PA(a-21:0/22:6(4Z,7Z,11E,13Z,15E,19Z)-2OH(10S,17)); PA(a-21:0/22:6(4Z,8Z,10Z,13Z,16Z,19Z)-OH(7)); PA(a-21:0/22:6(5Z,7Z,10Z,13Z,16Z,19Z)-OH(4)); PA(a-21:0/22:6(5Z,8E,10Z,13Z,15E,19Z)-2OH(7S, 17S)); PA(a-21:0/5-iso PGF2VI); PA(a-21:0/6 keto-PGF1alpha); PA(a-21:0/8:0); PA(a-21:0/a-13:0); PA(a-21:0/a-15:0); PA(a-21:0/a-17:0); PA(a-21:0/a-21:0); PA(a-21:0/a-25:0); PA(a-21:0/i-12:0); PA(a-21:0/i-13:0); PA(a-21:0/i-14:0); PA(a-21:0/i-15:0); PA(a-21:0/i-16:0); PA(a-21:0/i-17:0); PA(a-21:0/i-18:0); PA(a-21:0/i-19:0); PA(a-21:0/i-20:0); PA(a-21:0/i-21:0); PA(a-21:0/i-22:0); PA(a-21:0/i-24:0); PA(a-21:0/LTE4); PA(a-21:0/PGD1); PA(a-21:0/PGD2); PA(a-21:0/PGE1); PA(a-21:0/PGE2); PA(a-21:0/PGF1alpha); PA(a-21:0/PGF2alpha); PA(a-21:0/PGJ2); PA(a-21:0/TXB2); PA(a-25:0/10:0); PA(a-25:0/12:0); PA(a-25:0/13:0); PA(a-25:0/14:0); PA(a-25:0/15:0); PA(a-25:0/16:0); PA(a-25:0/17:0); PA(a-25:0/18:0); PA(a-25:0/18:1(12Z)-2OH(9,10)); PA(a-25:0/18:1(12Z)-O(9S,10R)); PA(a-25:0/18:1(9Z)-O(12,13)); PA(a-25:0/18:2(10E,12Z)+=O(9)); PA(a-25:0/18:2(9Z,11E)+=O(13)); PA(a-25:0/18:3(10,12,15)-OH(9)); PA(a-25:0/18:3(9,11,15)-OH(13)); PA(a-25:0/19:0); PA(a-25:0/20:0); PA(a-25:0/20:3(5Z,11Z,14Z)-O(8,9)); PA(a-25:0/20:3(5Z,8Z,11Z)-O(14R,15S)); PA(a-25:0/20:3(5Z,8Z,14Z)-O(11S,12R)); PA(a-25:0/20:3(6,8,11)-OH(5)); PA(a-25:0/20:3(8Z,11Z,14Z)-2OH(5,6)); PA(a-25:0/20:3(8Z,11Z,14Z)-O(5,6)); PA(a-25:0/20:4(5E,8Z,12Z,14Z)-OH(11R)); PA(a-25:0/20:4(5Z,7E,11Z,14Z)-OH(9)); PA(a-25:0/20:4(5Z,8Z,10E,14Z)-OH(12S)); PA(a-25:0/20:4(5Z,8Z,11Z,13E)+=O(15)); PA(a-25:0/20:4(5Z,8Z,11Z,13E)-OH(15S)); PA(a-25:0/20:4(5Z,8Z,11Z,14Z)-OH(16R)); PA(a-25:0/20:4(5Z,8Z,11Z,14Z)-OH(17)); PA(a-25:0/20:4(5Z,8Z,11Z,14Z)-OH(18R)); PA(a-25:0/20:4(5Z,8Z,11Z,14Z)-OH(19S)); PA(a-25:0/20:4(5Z,8Z,11Z,14Z)-OH(20)); PA(a-25:0/20:4(6E,8Z,11Z,13E)-2OH(5S,15S)); PA(a-25:0/20:4(6E,8Z,11Z,14Z)+=O(5)); PA(a-25:0/20:4(6E,8Z,11Z,14Z)-OH(5S)); PA(a-25:0/20:4(6Z,8E,10E,14Z)-2OH(5S,12R)); PA(a-25:0/20:4(7E,9E,11Z,13E)-3OH(5S,6R,15S)); PA(a-25:0/20:4(8Z,11Z,14Z,17Z)-2OH(5S,6R)); PA(a-25:0/20:5(5Z,8Z,10E,14Z,17Z)-OH(12)); PA(a-25:0/20:5(5Z,8Z,11Z,14Z,16E)-OH(18)); PA(a-25:0/20:5(5Z,8Z,11Z,14Z,16E)-OH(18R)); PA(a-25:0/20:5(6E,8Z,11Z,14Z,17Z)-OH(5)); PA(a-25:0/20:5(7Z,9Z,11E,13E,17Z)-3OH(5,6,15)); PA(a-25:0/21:0); PA(a-25:0/22:0); PA(a-25:0/22:5(4Z,7Z,10Z,13Z,19Z)-O(16,17)); PA(a-25:0/22:6(4Z,7Z,10Z,12E,16Z,19Z)-OH(14)); PA(a-25:0/22:6(4Z,7Z,10Z,13E,15E,19Z)-OH(17)); PA(a-25:0/22:6(4Z,7Z,11E,13Z,15E,19Z)-2OH(10S,17)); PA(a-25:0/22:6(4Z,8Z,10Z,13Z,16Z,19Z)-OH(7)); PA(a-25:0/22:6(5Z,7Z,10Z,13Z,16Z,19Z)-OH(4)); PA(a-25:0/22:6(5Z,8E,10Z,13Z,15E,19Z)-2OH(7S, 17S)); PA(a-25:0/5-iso PGF2VI); PA(a-25:0/6 keto-PGF1alpha); PA(a-25:0/8:0); PA(a-25:0/a-13:0); PA(a-25:0/a-15:0); PA(a-25:0/a-17:0); PA(a-25:0/a-21:0); PA(a-25:0/a-25:0); PA(a-25:0/i-12:0); PA(a-25:0/i-13:0); PA(a-25:0/i-14:0); PA(a-25:0/i-15:0); PA(a-25:0/i-16:0); PA(a-25:0/i-17:0); PA(a-25:0/i-18:0); PA(a-25:0/i-19:0); PA(a-25:0/i-20:0); PA(a-25:0/i-21:0); PA(a-25:0/i-22:0); PA(a-25:0/i-24:0); PA(a-25:0/LTE4); PA(a-25:0/PGD1); PA(a-25:0/PGD2); PA(a-25:0/PGE1); PA(a-25:0/PGE2); PA(a-25:0/PGF1alpha); PA(a-25:0/PGF2alpha); PA(a-25:0/PGJ2); PA(a-25:0/TXB2); PA(i-12:0/18:1(12Z)-2OH(9,10)); PA(i-12:0/18:1(12Z)-O(9S,10R)); PA(i-12:0/18:1(9Z)-O(12,13)); PA(i-12:0/18:2(10E,12Z)+=O(9)); PA(i-12:0/18:2(9Z,11E)+=O(13)); PA(i-12:0/18:2(9Z,11Z)); PA(i-12:0/18:3(10,12,15)-OH(9)); PA(i-12:0/18:3(9,11,15)-OH(13)); PA(i-12:0/20:3(5Z,11Z,14Z)-O(8,9)); PA(i-12:0/20:3(5Z,8Z,11Z)-O(14R,15S)); PA(i-12:0/20:3(5Z,8Z,14Z)-O(11S,12R)); PA(i-12:0/20:3(6,8,11)-OH(5)); PA(i-12:0/20:3(8Z,11Z,14Z)-2OH(5,6)); PA(i-12:0/20:3(8Z,11Z,14Z)-O(5,6)); PA(i-12:0/20:4(5E,8Z,12Z,14Z)-OH(11R)); PA(i-12:0/20:4(5Z,7E,11Z,14Z)-OH(9)); PA(i-12:0/20:4(5Z,8Z,10E,14Z)-OH(12S)); PA(i-12:0/20:4(5Z,8Z,11Z,13E)+=O(15)); PA(i-12:0/20:4(5Z,8Z,11Z,13E)-OH(15S)); PA(i-12:0/20:4(5Z,8Z,11Z,14Z)-OH(16R)); PA(i-12:0/20:4(5Z,8Z,11Z,14Z)-OH(17)); PA(i-12:0/20:4(5Z,8Z,11Z,14Z)-OH(18R)); PA(i-12:0/20:4(5Z,8Z,11Z,14Z)-OH(19S)); PA(i-12:0/20:4(5Z,8Z,11Z,14Z)-OH(20)); PA(i-12:0/20:4(6E,8Z,11Z,13E)-2OH(5S,15S)); PA(i-12:0/20:4(6E,8Z,11Z,14Z)+=O(5)); PA(i-12:0/20:4(6E,8Z,11Z,14Z)-OH(5S)); PA(i-12:0/20:4(6Z,8E,10E,14Z)-2OH(5S,12R)); PA(i-12:0/20:4(7E,9E,11Z,13E)-3OH(5S,6R,15S)); PA(i-12:0/20:4(8Z,11Z,14Z,17Z)-2OH(5S,6R)); PA(i-12:0/20:5(5Z,8Z,10E,14Z,17Z)-OH(12)); PA(i-12:0/20:5(5Z,8Z,11Z,14Z,16E)-OH(18)); PA(i-12:0/20:5(5Z,8Z,11Z,14Z,16E)-OH(18R)); PA(i-12:0/20:5(6E,8Z,11Z,14Z,17Z)-OH(5)); PA(i-12:0/20:5(7Z,9Z,11E,13E,17Z)-3OH(5,6,15)); PA(i-12:0/22:5(4Z,7Z,10Z,13Z,19Z)-O(16,17)); PA(i-12:0/22:6(4Z,7Z,10Z,12E,16Z,19Z)-OH(14)); PA(i-12:0/22:6(4Z,7Z,10Z,13E,15E,19Z)-OH(17)); PA(i-12:0/22:6(4Z,7Z,11E,13Z,15E,19Z)-2OH(10S,17)); PA(i-12:0/22:6(4Z,8Z,10Z,13Z,16Z,19Z)-OH(7)); PA(i-12:0/22:6(5Z,7Z,10Z,13Z,16Z,19Z)-OH(4)); PA(i-12:0/22:6(5Z,8E,10Z,13Z,15E,19Z)-2OH(7S, 17S)); PA(i-12:0/5-iso PGF2VI); PA(i-12:0/6 keto-PGF1alpha); PA(i-12:0/a-13:0); PA(i-12:0/a-15:0); PA(i-12:0/a-17:0); PA(i-12:0/a-21:0); PA(i-12:0/a-25:0); PA(i-12:0/i-12:0); PA(i-12:0/i-13:0); PA(i-12:0/i-14:0); PA(i-12:0/i-15:0); PA(i-12:0/i-16:0); PA(i-12:0/i-17:0); PA(i-12:0/i-18:0); PA(i-12:0/i-19:0); PA(i-12:0/i-20:0); PA(i-12:0/i-21:0); PA(i-12:0/i-22:0); PA(i-12:0/i-24:0); PA(i-12:0/LTE4); PA(i-12:0/PGD1); PA(i-12:0/PGD2); PA(i-12:0/PGE1); PA(i-12:0/PGE2); PA(i-12:0/PGF1alpha); PA(i-12:0/PGF2alpha); PA(i-12:0/PGJ2); PA(i-12:0/TXB2); PA(i-13:0/18:1(12Z)-2OH(9,10)); PA(i-13:0/18:1(12Z)-O(9S,10R)); PA(i-13:0/18:1(9Z)-O(12,13)); PA(i-13:0/18:2(10E,12Z)+=O(9)); PA(i-13:0/18:2(9Z,11E)+=O(13)); PA(i-13:0/18:2(9Z,11Z)); PA(i-13:0/18:3(10,12,15)-OH(9)); PA(i-13:0/18:3(9,11,15)-OH(13)); PA(i-13:0/20:3(5Z,11Z,14Z)-O(8,9)); PA(i-13:0/20:3(5Z,8Z,11Z)-O(14R,15S)); PA(i-13:0/20:3(5Z,8Z,14Z)-O(11S,12R)); PA(i-13:0/20:3(6,8,11)-OH(5)); PA(i-13:0/20:3(8Z,11Z,14Z)-2OH(5,6)); PA(i-13:0/20:3(8Z,11Z,14Z)-O(5,6)); PA(i-13:0/20:4(5E,8Z,12Z,14Z)-OH(11R)); PA(i-13:0/20:4(5Z,7E,11Z,14Z)-OH(9)); PA(i-13:0/20:4(5Z,8Z,10E,14Z)-OH(12S)); PA(i-13:0/20:4(5Z,8Z,11Z,13E)+=O(15)); PA(i-13:0/20:4(5Z,8Z,11Z,13E)-OH(15S)); PA(i-13:0/20:4(5Z,8Z,11Z,14Z)-OH(16R)); PA(i-13:0/20:4(5Z,8Z,11Z,14Z)-OH(17)); PA(i-13:0/20:4(5Z,8Z,11Z,14Z)-OH(18R)); PA(i-13:0/20:4(5Z,8Z,11Z,14Z)-OH(19S)); PA(i-13:0/20:4(5Z,8Z,11Z,14Z)-OH(20)); PA(i-13:0/20:4(6E,8Z,11Z,13E)-2OH(5S,15S)); PA(i-13:0/20:4(6E,8Z,11Z,14Z)+=O(5)); PA(i-13:0/20:4(6E,8Z,11Z,14Z)-OH(5S)); PA(i-13:0/20:4(6Z,8E,10E,14Z)-2OH(5S,12R)); PA(i-13:0/20:4(7E,9E,11Z,13E)-3OH(5S,6R,15S)); PA(i-13:0/20:4(8Z,11Z,14Z,17Z)-2OH(5S,6R)); PA(i-13:0/20:5(7Z,9Z,11E,13E,17Z)-3OH(5,6,15)); PA(i-13:0/22:5(4Z,7Z,10Z,13Z,19Z)-O(16,17)); PA(i-13:0/22:6(4Z,7Z,10Z,12E,16Z,19Z)-OH(14)); PA(i-13:0/22:6(4Z,7Z,10Z,13E,15E,19Z)-OH(17)); PA(i-13:0/22:6(4Z,7Z,11E,13Z,15E,19Z)-2OH(10S,17)); PA(i-13:0/22:6(4Z,8Z,10Z,13Z,16Z,19Z)-OH(7)); PA(i-13:0/22:6(5Z,7Z,10Z,13Z,16Z,19Z)-OH(4)); PA(i-13:0/22:6(5Z,8E,10Z,13Z,15E,19Z)-2OH(7S, 17S)); PA(i-13:0/5-iso PGF2VI); PA(i-13:0/6 keto-PGF1alpha); PA(i-13:0/a-13:0); PA(i-13:0/a-15:0); PA(i-13:0/a-17:0); PA(i-13:0/a-21:0); PA(i-13:0/a-25:0); PA(i-13:0/i-12:0); PA(i-13:0/i-13:0); PA(i-13:0/i-14:0); PA(i-13:0/i-15:0); PA(i-13:0/i-16:0); PA(i-13:0/i-17:0); PA(i-13:0/i-18:0); PA(i-13:0/i-19:0); PA(i-13:0/i-20:0); PA(i-13:0/i-21:0); PA(i-13:0/i-22:0); PA(i-13:0/i-24:0); PA(i-13:0/LTE4); PA(i-13:0/PGD1); PA(i-13:0/PGD2); PA(i-13:0/PGE1); PA(i-13:0/PGE2); PA(i-13:0/PGF1alpha); PA(i-13:0/PGF2alpha); PA(i-13:0/PGJ2); PA(i-13:0/TXB2); PA(i-14:0/18:1(12Z)-2OH(9,10)); PA(i-14:0/18:1(12Z)-O(9S,10R)); PA(i-14:0/18:1(9Z)-O(12,13)); PA(i-14:0/18:2(10E,12Z)+=O(9)); PA(i-14:0/18:2(9Z,11E)+=O(13)); PA(i-14:0/18:3(10,12,15)-OH(9)); PA(i-14:0/18:3(9,11,15)-OH(13)); PA(i-14:0/20:3(5Z,11Z,14Z)-O(8,9)); PA(i-14:0/20:3(5Z,8Z,11Z)-O(14R,15S)); PA(i-14:0/20:3(5Z,8Z,14Z)-O(11S,12R)); PA(i-14:0/20:3(6,8,11)-OH(5)); PA(i-14:0/20:3(8Z,11Z,14Z)-2OH(5,6)); PA(i-14:0/20:3(8Z,11Z,14Z)-O(5,6)); PA(i-14:0/20:4(5E,8Z,12Z,14Z)-OH(11R)); PA(i-14:0/20:4(5Z,7E,11Z,14Z)-OH(9)); PA(i-14:0/20:4(5Z,8Z,10E,14Z)-OH(12S)); PA(i-14:0/20:4(5Z,8Z,11Z,13E)+=O(15)); PA(i-14:0/20:4(5Z,8Z,11Z,13E)-OH(15S)); PA(i-14:0/20:4(5Z,8Z,11Z,14Z)-OH(16R)); PA(i-14:0/20:4(5Z,8Z,11Z,14Z)-OH(17)); PA(i-14:0/20:4(5Z,8Z,11Z,14Z)-OH(18R)); PA(i-14:0/20:4(5Z,8Z,11Z,14Z)-OH(19S)); PA(i-14:0/20:4(5Z,8Z,11Z,14Z)-OH(20)); PA(i-14:0/20:4(6E,8Z,11Z,13E)-2OH(5S,15S)); PA(i-14:0/20:4(6E,8Z,11Z,14Z)+=O(5)); PA(i-14:0/20:4(6E,8Z,11Z,14Z)-OH(5S)); PA(i-14:0/20:4(6Z,8E,10E,14Z)-2OH(5S,12R)); PA(i-14:0/20:4(7E,9E,11Z,13E)-3OH(5S,6R,15S)); PA(i-14:0/20:4(8Z,11Z,14Z,17Z)-2OH(5S,6R)); PA(i-14:0/20:5(5Z,8Z,10E,14Z,17Z)-OH(12)); PA(i-14:0/20:5(5Z,8Z,11Z,14Z,16E)-OH(18)); PA(i-14:0/20:5(5Z,8Z,11Z,14Z,16E)-OH(18R)); PA(i-14:0/20:5(6E,8Z,11Z,14Z,17Z)-OH(5)); PA(i-14:0/20:5(7Z,9Z,11E,13E,17Z)-3OH(5,6,15)); PA(i-14:0/22:5(4Z,7Z,10Z,13Z,19Z)-O(16,17)); PA(i-14:0/22:6(4Z,7Z,10Z,12E,16Z,19Z)-OH(14)); PA(i-14:0/22:6(4Z,7Z,10Z,13E,15E,19Z)-OH(17)); PA(i-14:0/22:6(4Z,7Z,11E,13Z,15E,19Z)-2OH(10S,17)); PA(i-14:0/22:6(4Z,8Z,10Z,13Z,16Z,19Z)-OH(7)); PA(i-14:0/22:6(5Z,7Z,10Z,13Z,16Z,19Z)-OH(4)); PA(i-14:0/22:6(5Z,8E,10Z,13Z,15E,19Z)-2OH(7S, 17S)); PA(i-14:0/5-iso PGF2VI); PA(i-14:0/6 keto-PGF1alpha); PA(i-14:0/a-13:0); PA(i-14:0/a-15:0); PA(i-14:0/a-17:0); PA(i-14:0/i-12:0); PA(i-14:0/i-13:0); PA(i-14:0/i-14:0); PA(i-14:0/i-15:0); PA(i-14:0/i-16:0); PA(i-14:0/i-17:0); PA(i-14:0/LTE4); PA(i-14:0/PGD1); PA(i-14:0/PGD2); PA(i-14:0/PGE1); PA(i-14:0/PGE2); PA(i-14:0/PGF1alpha); PA(i-14:0/PGF2alpha); PA(i-14:0/PGJ2); PA(i-14:0/TXB2); PA(i-15:0/18:1(12Z)-2OH(9,10)); PA(i-15:0/18:1(12Z)-O(9S,10R)); PA(i-15:0/18:1(9Z)-O(12,13)); PA(i-15:0/18:2(10E,12Z)+=O(9)); PA(i-15:0/18:2(9Z,11E)+=O(13)); PA(i-15:0/18:3(10,12,15)-OH(9)); PA(i-15:0/18:3(9,11,15)-OH(13)); PA(i-15:0/20:3(5Z,11Z,14Z)-O(8,9)); PA(i-15:0/20:3(5Z,8Z,11Z)-O(14R,15S)); PA(i-15:0/20:3(5Z,8Z,14Z)-O(11S,12R)); PA(i-15:0/20:3(6,8,11)-OH(5)); PA(i-15:0/20:3(8Z,11Z,14Z)-2OH(5,6)); PA(i-15:0/20:3(8Z,11Z,14Z)-O(5,6)); PA(i-15:0/20:4(5E,8Z,12Z,14Z)-OH(11R)); PA(i-15:0/20:4(5Z,7E,11Z,14Z)-OH(9)); PA(i-15:0/20:4(5Z,8Z,10E,14Z)-OH(12S)); PA(i-15:0/20:4(5Z,8Z,11Z,13E)+=O(15)); PA(i-15:0/20:4(5Z,8Z,11Z,13E)-OH(15S)); PA(i-15:0/20:4(5Z,8Z,11Z,14Z)-OH(16R)); PA(i-15:0/20:4(5Z,8Z,11Z,14Z)-OH(17)); PA(i-15:0/20:4(5Z,8Z,11Z,14Z)-OH(18R)); PA(i-15:0/20:4(5Z,8Z,11Z,14Z)-OH(19S)); PA(i-15:0/20:4(5Z,8Z,11Z,14Z)-OH(20)); PA(i-15:0/20:4(6E,8Z,11Z,13E)-2OH(5S,15S)); PA(i-15:0/20:4(6E,8Z,11Z,14Z)+=O(5)); PA(i-15:0/20:4(6E,8Z,11Z,14Z)-OH(5S)); PA(i-15:0/20:4(6Z,8E,10E,14Z)-2OH(5S,12R)); PA(i-15:0/20:4(7E,9E,11Z,13E)-3OH(5S,6R,15S)); PA(i-15:0/20:4(8Z,11Z,14Z,17Z)-2OH(5S,6R)); PA(i-15:0/20:5(5Z,8Z,10E,14Z,17Z)-OH(12)); PA(i-15:0/20:5(5Z,8Z,11Z,14Z,16E)-OH(18)); PA(i-15:0/20:5(5Z,8Z,11Z,14Z,16E)-OH(18R)); PA(i-15:0/20:5(6E,8Z,11Z,14Z,17Z)-OH(5)); PA(i-15:0/20:5(7Z,9Z,11E,13E,17Z)-3OH(5,6,15)); PA(i-15:0/22:5(4Z,7Z,10Z,13Z,19Z)-O(16,17)); PA(i-15:0/22:6(4Z,7Z,10Z,12E,16Z,19Z)-OH(14)); PA(i-15:0/22:6(4Z,7Z,10Z,13E,15E,19Z)-OH(17)); PA(i-15:0/22:6(4Z,7Z,11E,13Z,15E,19Z)-2OH(10S,17)); PA(i-15:0/22:6(4Z,8Z,10Z,13Z,16Z,19Z)-OH(7)); PA(i-15:0/22:6(5Z,7Z,10Z,13Z,16Z,19Z)-OH(4)); PA(i-15:0/22:6(5Z,8E,10Z,13Z,15E,19Z)-2OH(7S, 17S)); PA(i-15:0/5-iso PGF2VI); PA(i-15:0/6 keto-PGF1alpha); PA(i-15:0/LTE4); PA(i-15:0/PGD1)